One subsystem of Gut microbiome atlas model msp_0554, a genome-scale metabolic model of Anaerostipes hadrus 2 (metagenomic species pangenome msp_0554): 38 reactions.
The model file names no subsystems; reactions are grouped by the subsystem or pathway that their identifiers have in BiGG, VMH, KEGG or MetaCyc, so a group may be only a fragment of its pathway.

1. Cytidine-5'-monophosphate phosphoribo(deoxyribo)hydrolase, EC 3.2.2.10
   H2O + CMP <-> ribose-5-phosphate + Cytosine  (cytosol)

2. Cytidine:orthophosphate alpha-D-ribosyltransferase, EC 2.4.2.2
   Phosphate + H+ + Cytidine <-> Cytosine + Ribose 1-phosphate  (cytosol)

3. Uridine:orthophosphate ribosyltransferase, EC 2.4.2.2, 2.4.2.3
   Phosphate + H+ + Uridine <-> Uracil + Ribose 1-phosphate  (cytosol)

4. deoxyuridine:orthophosphate 2-deoxy-D-ribosyltransferase, EC 2.4.2.1, 2.4.2.4, 2.4.2.23, 2.4.2.2
   Phosphate + H+ + Deoxyuridine <-> Uracil + deoxyribose-1-phosphate  (cytosol)

5. Thymidine:orthophosphate deoxyribosyltransferase, EC 2.4.2.4
   Phosphate + H+ + Thymidine <-> Thymine + deoxyribose-1-phosphate  (cytosol)

6. Cytidine-5'-monophosphate phosphohydrolase, EC 3.1.3.5, 3.1.3.5
   H2O + CMP -> Phosphate + H+ + Cytidine  (cytosol)

7. ATP:cytidine 5'-phosphotransferase, EC 2.7.1.48
   ATP + Cytidine -> ADP + CMP  (cytosol)

8. UTP:cytidine 5'-phosphotransferase, EC 2.7.1.48
   UTP + Cytidine -> UDP + CMP  (cytosol)

9. GTP:cytidine 5'-phosphotransferase, EC 2.7.1.48
   GTP + Cytidine -> GDP + CMP  (cytosol)

10. ITP:cytidine 5'-phosphotransferase, EC 2.7.1.48
   ITP + Cytidine -> CMP + IDP  (cytosol)

11. Cytidine aminohydrolase, EC 3.5.4.5
   H2O + H+ + Cytidine -> NH3 + Uridine  (cytosol)

12. ATP:uridine 5'-phosphotransferase, EC 2.7.1.48
   ATP + Uridine -> ADP + UMP  (cytosol)

13. ATP:nucleoside-phosphate phosphotransferase, EC 2.7.4.4, 2.7.4.14, 2.7.4.22, 2.7.4.-
   ATP + UMP <-> ADP + UDP  (cytosol)

14. Uridine 5'-monophosphate phosphohydrolase, EC 3.1.3.5, 3.1.3.5
   H2O + UMP -> Phosphate + H+ + Uridine  (cytosol)

15. UTP:uridine 5'-phosphotransferase, EC 2.7.1.48
   UTP + Uridine -> UDP + UMP  (cytosol)

16. Orotidine-5'-phosphate carboxy-lyase, EC 4.1.1.23
   H+ + Orotidylic acid <-> CO2 + UMP  (cytosol)

17. GTP:uridine 5'-phosphotransferase, EC 2.7.1.48
   GTP + Uridine -> GDP + UMP  (cytosol)

18. ITP:uridine 5'-phosphotransferase, EC 2.7.1.48
   ITP + Uridine -> IDP + UMP  (cytosol)

19. dGTP:uridine 5'-phosphotransferase, EC 2.7.1.48
   dGTP + Uridine -> UMP + dGDP  (cytosol)

20. dUTP:uridine 5'-phosphotransferase, EC 2.7.1.48
   Uridine + dUTP -> UMP + dUDP  (cytosol)

21. ATP:dTMP phosphotransferase, EC 2.7.4.4, 2.7.4.9
   ATP + dUMP <-> ADP + dUDP  (cytosol)

22. dGTP:cytidine 5'-phosphotransferase, EC 2.7.1.48
   dGTP + Cytidine -> CMP + dGDP  (cytosol)

23. dUTP:cytidine 5'-phosphotransferase, EC 2.7.1.48
   dUTP + Cytidine -> CMP + dUDP  (cytosol)

24. ATP:CMP phosphotransferase, EC 2.7.4.14
   ATP + CMP <-> ADP + CDP  (cytosol)

25. UTP:ammonia ligase(ADP-forming), EC 6.3.4.2
   ATP + NH3 + UTP <-> ADP + Phosphate + CTP + 2 H+  (cytosol)

26. UTP:ammonia ligase(ADP-forming), EC 6.3.4.2
   H2O + ATP + L-Glutamine + UTP -> ADP + Phosphate + L-Glutamate + CTP + 2 H+  (cytosol)

27. Carbon-dioxide:L-glutamine amido-ligase (ADP-forming,, EC 6.3.5.5
   H2O + 2 ATP + L-Glutamine + H2CO3 -> 2 ADP + Phosphate + L-Glutamate + H+ + Carbamoylphosphate  (cytosol)

28. Carbamoyl-phosphate:L-aspartate carbamoyltransferase, EC 2.1.3.2
   L-Aspartate + Carbamoylphosphate -> Phosphate + 2 H+ + N-Carbamoyl-L-aspartate  (cytosol)

29. (S)-Dihydroorotate:(acceptor) oxidoreductase, EC 1.3.1.14, 1.3.99.11, 1.3.3.2
   NADH + H+ + Orotate -> NAD + S-Dihydroorotate  (cytosol)

30. Orotidine-5'-phosphate:pyrophosphate phosphoribosyltransferase, EC 2.4.2.10
   PRPP + Orotate -> PPi + Orotidylic acid  (cytosol)

31. ATP:dTMP phosphotransferase, EC 2.7.4.12, 2.7.4.9
   ATP + dTMP <-> ADP + dTDP  (cytosol)

32. Deoxycytidine aminohydrolase, EC 3.5.4.14, 3.5.4.5
   H2O + H+ + Deoxycytidine -> NH3 + Deoxyuridine  (cytosol)

33. ATP:deoxyuridine 5'-phosphotransferase, EC 2.7.1.21
   ATP + Deoxyuridine -> ADP + dUMP  (cytosol)

34. 5'-nucleotidase (dUMP), EC 3.1.3.5, 3.1.3.5
   H2O + dUMP -> Phosphate + H+ + Deoxyuridine  (cytosol)

35. ATP:pseudouridine 5'-phosphotransferase, EC 2.7.1.83
   ATP + Pseudouridine -> ADP + Pseudouridine 5'-phosphate  (cytosol)

36. Ribonucleotide reductase: UTP, EC 1.17.4.2
   UTP + trdrd -> H2O + dUTP + trdox  (cytosol)

37. dUTP nucleotidohydrolase, EC 3.6.1.19, 3.6.1.23
   H2O + dUTP -> PPi + dUMP  (cytosol)

38. TRDR, EC 1.6.4.5, 1.8.1.9
   NADP + trdrd -> NADPH + H+ + trdox  (cytosol)

Subsystem: Pyrimidine metabolism